One subsystem of KBase model GCF_000626675.1, a genome-scale metabolic model of Corynebacterium glyciniphilum AJ 3170: 5 reactions and 6 genes.
The model file names no subsystems; reactions are grouped by the subsystem or pathway that their identifiers have in BiGG, VMH, KEGG or MetaCyc, so a group may be only a fragment of its pathway.

1. ATP:D-fructose-1-phosphate 6-phosphotransferase, EC 2.7.1.56
   ATP + D-fructose-1-phosphate <=> ADP + H+ + D-fructose-1,6-bisphosphate  (cytosol)
   Genes: CGLY_RS04805

2. D-sorbitol-6-phosphate:NAD 2-oxidoreductase, EC 1.1.1.140
   NAD + Sorbitol 6-phosphate <=> NADH + H+ + D-fructose-6-phosphate  (cytosol)
   Genes: CGLY_RS15920

3. D-Fructose 1-phosphate D-glyceraldehyde-3-phosphate-lyase, EC 4.1.2.13
   D-fructose-1-phosphate <=> Glycerone-phosphate + D-Glyceraldehyde  (cytosol)
   Genes: CGLY_RS14310

4. D-Mannitol:NAD+ 2-oxidoreductase, EC 1.1.1.11, 1.1.1.124, 1.1.1.138
   NAD + D-Mannitol <=> NADH + H+ + D-Fructose  (cytosol)
   Genes: CGLY_RS07525

5. D-Mannose 6-phosphate 1,6-phosphomutase, EC 5.4.2.8
   D-mannose-6-phosphate <=> D-Mannose1-phosphate  (cytosol)
   Genes: CGLY_RS04575 and CGLY_RS04395

Genes: CGLY_RS04805, CGLY_RS15920, CGLY_RS14310, CGLY_RS07525, CGLY_RS04575, CGLY_RS04395

Subsystem: Fructose and mannose metabolism